Inositol phosphate metabolism in Thermocrinis ruber
Subsystem of KBase model GCF_000512735.1, a genome-scale metabolic model of Thermocrinis ruber. It holds 3 reactions and 2 genes.
The model file names no subsystems; reactions are grouped by the subsystem or pathway that their identifiers have in BiGG, VMH, KEGG or MetaCyc, so a group may be only a fragment of its pathway.

1. 1D-myo-Inositol 1-phosphate phosphohydrolase, EC 3.1.3.25
   H2O + Inositol 1-phosphate → Phosphate + L-Inositol  (cytosol)
   Genes: THERU_RS06085

2. myo-Inositol-1-phosphate synthase
   Inositol 1-phosphate ⇌ D-glucose-6-phosphate  (cytosol)
   Genes: THERU_RS06210

3. 1D-myo-Inositol 4-phosphate phosphohydrolase, EC 3.1.3.25
   H2O + Inositol 4-phosphate → Phosphate + L-Inositol  (cytosol)
   Genes: THERU_RS06085

Genes: THERU_RS06085, THERU_RS06210